E. coli iJR904 (bioasp/meneco-pp): Reactions with no subsystem
Organism: an organism or community that the file does not name
13 reactions.

1. DsbD reductase (DSBDR)
   Fused thiol:disulfide interchange protein (oxidized) + Reduced thioredoxin → Fused thiol:disulfide interchange protein (reduced) + Oxidized thioredoxin  (cytosol)

2. DsbG:glutathione thiotransferase (DSBGGT)
   Periplasmic disulfide isomerase/thiol-disulphide oxidase (oxidized) + 2 Reduced glutathione → Oxidized glutathione + Periplasmic disulfide isomerase/thiol-disulphide oxidase (reduced)  (periplasm)

3. Flavodoxin reductase (NADPH) (FLDR), EC 1.19.1.1, 1.19.1.
   Flavodoxin (oxidized) - obsolete + H+ + NADPH → NADP+ + Flavodoxin (reduced) - obsolete  (cytosol)

4. Glutaredoxin reductase (GRXR), EC 1.8.4.2
   Glutaredoxin (oxidized) + 2 Reduced glutathione → Glutaredoxin (reduced) + Oxidized glutathione  (cytosol)

5. KAT2
   3-Oxohexanoyl-CoA + CoA → Butanoyl-CoA + Acetyl-CoA  (cytosol)

6. KAT3
   3-Oxooctanoyl-CoA + CoA → Hexanoyl-CoA (n-C6:0CoA) + Acetyl-CoA  (cytosol)

7. KAT4
   3-Oxodecanoyl-CoA + CoA → Octanoyl-CoA (n-C8:0CoA) + Acetyl-CoA  (cytosol)

8. KAT5
   3-Oxododecanoyl-CoA + CoA → Decanoyl-CoA (n-C10:0CoA) + Acetyl-CoA  (cytosol)

9. KAT7
   3-Oxohexadecanoyl-CoA + CoA → Tetradecanoyl-CoA (n-C14:0CoA) + Acetyl-CoA  (cytosol)

10. KAT8
   3oodcoa + CoA → Palmitoyl-CoA (n-C16:0CoA) + Acetyl-CoA  (cytosol)

11. Phosphonate hydrogenase (periplasm) (PPTHpp)
   H2O + Phosphonate → Hydrogen + Phosphate  (periplasm)

12. TDECOAI
   Tetradecenoyl-CoA (n-C14:1CoA) → Trans-Tetradec-2-enoyl-CoA  (cytosol)

13. VPAMT
   3-Methyl-2-oxobutanoate + ala-L → Pyruvate + val-L  (cytosol)